Butirosin and neomycin biosynthesis in Helicobacter pylori (strain F32)
Subsystem of Path2Models BMID000000142523, a genome-scale metabolic model of Helicobacter pylori (strain F32). It holds 1 reaction and 1 gene.
The model assigns no subsystems; reactions are grouped by the KEGG pathway of their KEGG reaction, so a group may be only a fragment of its pathway. Arrows are two-way because the pipeline did not curate directions.

- H(+) + beta-D-glucose 6-phosphate(2-) + ADP ⇌ ATP + D-glucopyranose in the intracellular. ATP:D-glucose 6-phosphotransferase (EC 2.7.1.1, 2.7.1.2), encoded by HPF32_1039. KEGG R00299.